Drug metabolism - cytochrome P450 in Mycobacterium intermedium
Subsystem of 28445.10 (emmamglass/ProbioticsAndWomensHealth), a genome-scale metabolic model of Mycobacterium intermedium. It holds 7 reactions and 25 genes.
The model file names no subsystems; reactions are grouped by the subsystem or pathway that their identifiers have in BiGG, VMH, KEGG or MetaCyc, so a group may be only a fragment of its pathway.
The model names genes by KEGG entries, such as rpb:RPB_1148. These are probably homologs, not this organism's own genes.

reaction | equation | compartment | EC | gene rule | PMID
rxn11834_c: 2-phenyl-1,3-propanediol monocarbamate:NAD+ oxidoreductase | 2-Phenyl-1,3-propanediol monocarbamate + NAD <=> 3-Carbamoyl-2-phenylpropionaldehyde + NADH + H+ | cytosol | 1.1.1.1 | rpb:RPB_1148 or gpo:GPOL_c28920 or mtua:CSH63_14830 or mmal:CKJ54_02925 or bts:Btus_1061 or rha:RHA1_ro11170 or mdx:BTO20_12475 or bpe:BP0777 or mfj:MFLOJ_41770 or nfa:NFA_35620 or pca:Pcar_2506 or myo:OEM_49560 or laj:A0128_04240 or toy:FO059_07865 or nco:AAW31_04245 or mcx:BN42_30125 or mft:XA26_38970 or mmi:MMAR_2782 or psim:KR76_22225 | -
rxn11838_c: 4-hydroxy-5-phenyltetrahydro-1,3-oxazin-2-one:NAD+ oxidoreductase | 4-Hydroxy-5-phenyltetrahydro-1,3-oxazin-2-one + NAD => 5-Phenyl-1,3-oxazinane-2,4-dione + NADH + H+ | cytosol | 1.1.1.1 | rpb:RPB_1148 or gpo:GPOL_c28920 or mtua:CSH63_14830 or mmal:CKJ54_02925 or bts:Btus_1061 or rha:RHA1_ro11170 or mdx:BTO20_12475 or bpe:BP0777 or mfj:MFLOJ_41770 or nfa:NFA_35620 or pca:Pcar_2506 or myo:OEM_49560 or laj:A0128_04240 or toy:FO059_07865 or nco:AAW31_04245 or mcx:BN42_30125 or mft:XA26_38970 or mmi:MMAR_2782 or psim:KR76_22225 | -
rxn11809_c: alcophosphamide:NAD+ oxidoreductase | Aldophosphamide + NADH + H+ <=> Alcophosphamide + NAD | cytosol | 1.1.1.1 | rpb:RPB_1148 or gpo:GPOL_c28920 or mtua:CSH63_14830 or mmal:CKJ54_02925 or bts:Btus_1061 or rha:RHA1_ro11170 or mdx:BTO20_12475 or bpe:BP0777 or mfj:MFLOJ_41770 or nfa:NFA_35620 or pca:Pcar_2506 or myo:OEM_49560 or laj:A0128_04240 or toy:FO059_07865 or nco:AAW31_04245 or mcx:BN42_30125 or mft:XA26_38970 or mmi:MMAR_2782 or psim:KR76_22225 | -
rxn12039_c: Demethylcitalopram:Oxygen Oxidoreductase(Deaminating)(Flavin-Containing) | Demethylcitalopram + H2O + O2 => Methanamine + Citalopram aldehyde + H2O2 | cytosol | 1.4.3.4 | mche:BB28_01660 or mia:OCU_11590 or mcx:BN42_41214 or mtuc:J113_22075 | -
rxn12038_c: Citalopram:oxygen oxidoreductase(deaminating)(flavin-containing) | Citalopram + H2O + O2 <=> (CH3)2NH + H2O2 + Citalopram aldehyde | cytosol | 1.4.3.4 | mche:BB28_01660 or mia:OCU_11590 or mcx:BN42_41214 or mtuc:J113_22075 | -
rxn11875_c: Didemethylcitalopram:Oxygen Oxidoreductase(Deaminating)(Flavin-Containing) | Didemethylcitalopram + H2O + O2 => NH3 + H2O2 + Citalopram aldehyde | cytosol | 1.4.3.4 | mche:BB28_01660 or mia:OCU_11590 or mcx:BN42_41214 or mtuc:J113_22075 | -
rxn11808_c: 4-Glutathionyl Cyclophosphamide Hydrolase | GSH + Aldophosphamide <=> 4-Glutathionyl cyclophosphamide + H2O | cytosol | 2.5.1.18 | amon:H9L24_15370 or sye:Syncc9902_1396 | -

Genes: rpb:RPB_1148, gpo:GPOL_c28920, mtua:CSH63_14830, mmal:CKJ54_02925, bts:Btus_1061, rha:RHA1_ro11170, mdx:BTO20_12475, bpe:BP0777, mfj:MFLOJ_41770, nfa:NFA_35620, pca:Pcar_2506, myo:OEM_49560, laj:A0128_04240, toy:FO059_07865, nco:AAW31_04245, mcx:BN42_30125, mft:XA26_38970, mmi:MMAR_2782, psim:KR76_22225, mche:BB28_01660, mia:OCU_11590, mcx:BN42_41214, mtuc:J113_22075, amon:H9L24_15370, sye:Syncc9902_1396